KBase model GCF_001682385.1: Methane metabolism
Organism: Azoarcus olearius
3 reactions and 3 genes.
The model file names no subsystems; reactions are grouped by the subsystem or pathway that their identifiers have in BiGG, VMH, KEGG or MetaCyc, so a group may be only a fragment of its pathway.

- ATP + D-fructose-6-phosphate <=> ADP + H+ + D-fructose-1,6-bisphosphate in the cytosol. ATP:D-fructose-6-phosphate 1-phosphotransferase (EC 2.7.1.11), encoded by dqs_RS07845.
- H2O + D-fructose-1,6-bisphosphate => Phosphate + D-fructose-6-phosphate in the cytosol. D-Fructose-1,6-bisphosphate 1-phosphohydrolase (EC 3.1.3.11), encoded by dqs_RS05140.
- D-fructose-1,6-bisphosphate <=> Glycerone-phosphate + Glyceraldehyde3-phosphate in the cytosol. D-fructose-1,6-bisphosphate D-glyceraldehyde-3-phosphate-lyase (glycerone-phosphate-forming) (EC 4.1.2.13), encoded by dqs_RS14700.

Genes: dqs_RS07845, dqs_RS05140, dqs_RS14700